# Metabolic pathways - Streptococcus pneumoniae A026 (serotype 19F) (part 4 of 4)
KEGG pathway spnn01100
Organism: Streptococcus pneumoniae A026 (serotype 19F) (Prokaryotes > Bacteria > Bacilli > Streptococcus)
Genes are placed on KEGG's reference pathway by orthology. The organism may not use every step.

## Further reactions
- Biotin <=> Biotinyl-5'-AMP. ATP + Biotin <=> Diphosphate + Biotinyl-5'-AMP (R01074, EC 6.3.4.15). Catalysed by BirA family transcriptional regulator, biotin operon repressor / biotin---[acetyl-CoA-carboxylase] ligase: T308_08650.
- Biotinyl-5'-AMP <=> Holo-[carboxylase]. Biotinyl-5'-AMP + Apo-[carboxylase] <=> AMP + Holo-[carboxylase] (R05145, EC 6.3.4.15). Catalysed by BirA family transcriptional regulator, biotin operon repressor / biotin---[acetyl-CoA-carboxylase] ligase: T308_08650.
- HCO3- <=> CO2. HCO3- + H+ <=> CO2 + H2O (R10092, EC 4.2.1.1). Catalysed by carbonic anhydrase: T308_00060.
- Starch <=> Dextrin. Starch <=> Dextrin + Maltose (R02112, EC 3.2.1.1). Catalysed by alpha-amylase: T308_04120.
- Maltodextrin <=> Maltose. Maltodextrin + H2O <=> Maltose (R11262, EC 3.2.1.1). Catalysed by alpha-amylase: T308_04120.
- Maltose <=> D-Glucose. Amylose + n D-Glucose <=> n Maltose (R05196, EC 2.4.1.25). Catalysed by 4-alpha-glucanotransferase: T308_10080.
- S-Adenosyl-L-homocysteine <=> S-Inosyl-L-homocysteine. S-Adenosyl-L-homocysteine + H2O <=> S-Inosyl-L-homocysteine + Ammonia (R00193, EC 3.5.4.28). Catalysed by 5-methylthioadenosine/S-adenosylhomocysteine deaminase: T308_04250.
- Tetrahydrobiopterin <=> 7,8-Dihydrobiopterin. Tetrahydrobiopterin + NADP+ <=> 7,8-Dihydrobiopterin + NADPH + H+ (R11765, EC 1.5.1.3). Catalysed by dihydrofolate reductase: T308_07160.
- N-Acetylneuraminate <=> N-Acetyl-D-mannosamine. N-Acetylneuraminate <=> N-Acetyl-D-mannosamine + Pyruvate (R01811, EC 4.1.3.3). Catalysed by N-acetylneuraminate lyase: T308_07640.
- Galactosylceramide <=> GM4. Galactosylceramide + N-Acetylneuraminate <=> GM4 + H2O (R04018, EC 3.2.1.18). Catalysed by sialidase-1: T308_07695, T308_07725.
- Propanoate <=> Propanoyl phosphate. ATP + Propanoate <=> ADP + Propanoyl phosphate (R01353, EC 2.7.2.1). Catalysed by acetate kinase: T308_09680.
- D-Galactosamine 6-phosphate <=> D-Tagatose 6-phosphate. D-Galactosamine 6-phosphate + H2O <=> D-Tagatose 6-phosphate + Ammonia (R08365, EC 3.5.99.-). Catalysed by D-galactosamine 6-phosphate deaminase/isomerase: agaS (T308_00255).
- D-Tagatose 6-phosphate <=> D-Tagatose 1,6-bisphosphate. D-Tagatose 6-phosphate + ATP <=> D-Tagatose 1,6-bisphosphate + ADP (R03236, EC 2.7.1.11, 2.7.1.144). Catalysed by 6-phosphofructokinase 1: T308_06120; tagatose 6-phosphate kinase: T308_04810.
- D-Tagatose 1,6-bisphosphate <=> D-Glyceraldehyde 3-phosphate. D-Tagatose 1,6-bisphosphate <=> Glycerone phosphate + D-Glyceraldehyde 3-phosphate (R01069, EC 4.1.2.40). Catalysed by tagatose 1,6-diphosphate aldolase: T308_04815.
- D-Tagatose 6-phosphate <=> D-Tagatose 1,6-bisphosphate. CTP + D-Tagatose 6-phosphate <=> CDP + D-Tagatose 1,6-bisphosphate (R03237, EC 2.7.1.11). Catalysed by 6-phosphofructokinase 1: T308_06120.
- D-Tagatose 6-phosphate <=> D-Tagatose 1,6-bisphosphate. UTP + D-Tagatose 6-phosphate <=> UDP + D-Tagatose 1,6-bisphosphate (R03238, EC 2.7.1.11). Catalysed by 6-phosphofructokinase 1: T308_06120.
- D-Tagatose 6-phosphate <=> D-Tagatose 1,6-bisphosphate. ITP + D-Tagatose 6-phosphate <=> IDP + D-Tagatose 1,6-bisphosphate (R03239, EC 2.7.1.11). Catalysed by 6-phosphofructokinase 1: T308_06120.
- myo-Inositol 4-phosphate <=> myo-Inositol. myo-Inositol 4-phosphate + H2O <=> myo-Inositol + Orthophosphate (R01186, EC 3.1.3.25). Catalysed by myo-inositol-1(or 4)-monophosphatase: T308_04015.
- Glycerone <=> Glycerone phosphate. Phosphoenolpyruvate + Glycerone <=> Pyruvate + Glycerone phosphate (R01012, EC 2.7.1.121). Catalysed by phosphoenolpyruvate---glycerone phosphotransferase subunit DhaM: T308_05590.
- Glycerone <=> Glycerol. Glycerol + NAD+ <=> Glycerone + NADH + H+ (R01034, EC 1.1.1.6). Catalysed by glycerol dehydrogenase: gldA (T308_01235).
- Agmatine <=> N-Carbamoylputrescine. Agmatine + H2O <=> N-Carbamoylputrescine + Ammonia (R01416, EC 3.5.3.12). Catalysed by agmatine deiminase: T308_05985.
- N-Carbamoylputrescine <=> Putrescine. N-Carbamoylputrescine + H2O <=> Putrescine + CO2 + Ammonia (R01152, EC 3.5.1.53). Catalysed by N-carbamoylputrescine amidase: T308_05980.
- Agmatine <=> N1-[(S)-3-amino-3-carboxypropyl]agmatine. N1-[(S)-3-amino-3-carboxypropyl]agmatine + NADP+ + H2O <=> Agmatine + L-Aspartate 4-semialdehyde + NADPH + H+ (R13291, EC 1.5.1.55). Catalysed by carboxyaminopropylagmatine dehydrogenase: T308_05995.
- N1-[(S)-3-amino-3-carboxypropyl]agmatine <=> N1-(3-Aminopropyl)agmatine. N1-[(S)-3-amino-3-carboxypropyl]agmatine <=> N1-(3-Aminopropyl)agmatine + CO2 (R13284, EC 4.1.1.127). Catalysed by carboxyaminopropylagmatine decarboxylase: T308_05990.
- 3,4-Dihydroxymandelaldehyde <=> 3,4-Dihydroxyphenylethyleneglycol. 3,4-Dihydroxyphenylethyleneglycol + NAD+ <=> 3,4-Dihydroxymandelaldehyde + NADH + H+ (R04880, EC 1.1.1.1). Catalysed by acetaldehyde dehydrogenase / alcohol dehydrogenase: T308_09590; alcohol dehydrogenase, propanol-preferring: T308_01395.
- 3'-Phosphoadenylyl sulfate <=> Adenylyl sulfate. 3'-Phosphoadenylyl sulfate + H2O <=> Adenylyl sulfate + Orthophosphate (R00508, EC 3.1.3.7). Catalysed by bifunctional oligoribonuclease and PAP phosphatase NrnA: T308_04290.
- Lactose <=> alpha-D-Glucose + D-Galactose. Lactose + H2O <=> alpha-D-Glucose + D-Galactose (R01678, EC 3.2.1.23). Catalysed by beta-galactosidase: T308_03055.
- Lactose <=> Lactose 6'-phosphate. Protein N(pi)-phospho-L-histidine + Lactose <=> Protein histidine + Lactose 6'-phosphate (R04393, EC 2.7.1.207). Catalysed by lactose PTS system EIIA component: T308_02300, T308_04825; lactose PTS system EIICB component: T308_02310, T308_04830.
- Lactose 6'-phosphate <=> D-Galactose 6-phosphate. Lactose 6'-phosphate + H2O <=> beta-D-Glucose + D-Galactose 6-phosphate (R03256, EC 3.2.1.85). Catalysed by 6-phospho-beta-galactosidase: T308_02305, T308_04835.
- D-Galactose 6-phosphate <=> D-Tagatose 6-phosphate (R03240, EC 5.3.1.26). Catalysed by galactose-6-phosphate isomerase: T308_04800, T308_04805.
- Raffinose <=> Sucrose. Raffinose + H2O <=> D-Galactose + Sucrose (R01103, EC 3.2.1.22). Catalysed by alpha-galactosidase: T308_08640.
- Raffinose <=> Melibiose. Raffinose + H2O <=> Melibiose + D-Fructose (R02410, EC 3.2.1.26). Catalysed by beta-fructofuranosidase: T308_07870, T308_08135.
- Melibiose <=> D-Glucose. Melibiose + H2O <=> D-Galactose + D-Glucose (R01101, EC 3.2.1.22). Catalysed by alpha-galactosidase: T308_08640.
- Stachyose <=> D-Gal alpha 1->6D-Gal alpha 1->6D-Glucose. Stachyose + H2O <=> D-Gal alpha 1->6D-Gal alpha 1->6D-Glucose + D-Fructose (R03635, EC 3.2.1.26). Catalysed by beta-fructofuranosidase: T308_07870, T308_08135.
- D-Gal alpha 1->6D-Gal alpha 1->6D-Glucose <=> D-Galactose. D-Gal alpha 1->6D-Gal alpha 1->6D-Glucose + H2O <=> D-Galactose + Melibiose (R05549, EC 3.2.1.22). Catalysed by alpha-galactosidase: T308_08640.
- Raffinose <=> Stachyose. Stachyose + H2O <=> Raffinose + D-Galactose (R03634, EC 3.2.1.22). Catalysed by alpha-galactosidase: T308_08640.
- sn-Glycerol 3-phosphate <=> Glycerone phosphate. sn-Glycerol 3-phosphate + NAD+ <=> Glycerone phosphate + NADH + H+ (R00842, EC 1.1.1.94). Catalysed by glycerol-3-phosphate dehydrogenase (NAD(P)+): T308_10000.
- sn-Glycerol 3-phosphate <=> Glycerone phosphate. sn-Glycerol 3-phosphate + NADP+ <=> Glycerone phosphate + NADPH + H+ (R00844, EC 1.1.1.94). Catalysed by glycerol-3-phosphate dehydrogenase (NAD(P)+): T308_10000.
- sn-Glycerol 3-phosphate <=> Glycerone phosphate. sn-Glycerol 3-phosphate + Oxygen <=> Glycerone phosphate + Hydrogen peroxide (R00846, EC 1.1.3.21). Catalysed by alpha-glycerophosphate oxidase: T308_10480.
- sn-Glycerol 3-phosphate <=> Glycerol. ATP + Glycerol <=> ADP + sn-Glycerol 3-phosphate (R00847, EC 2.7.1.30). Catalysed by glycerol kinase: glpK (T308_10485).
- 1,2-Diacyl-sn-glycerol <=> 1,2-Diacyl-3-alpha-D-glucosyl-sn-glycerol. UDP-glucose + 1,2-Diacyl-sn-glycerol <=> UDP + 1,2-Diacyl-3-alpha-D-glucosyl-sn-glycerol (R10850, EC 2.4.1.337). Catalysed by 1,2-diacylglycerol 3-alpha-glucosyltransferase: T308_05210.
- N-Acetyl-D-glucosamine 6-phosphate <=> D-Glucosamine 6-phosphate. N-Acetyl-D-glucosamine 6-phosphate + H2O <=> D-Glucosamine 6-phosphate + Acetate (R02059, EC 3.5.1.25). Catalysed by N-acetylglucosamine-6-phosphate deacetylase: T308_09740.
- N-Acetyl-D-glucosamine 6-phosphate <=> N-Acetyl-D-mannosamine 6-phosphate (R02087, EC 5.1.3.9). Catalysed by N-acylglucosamine-6-phosphate 2-epimerase: T308_07685.
- Lactosylceramide <=> Globotriaosylceramide. H2O + Globotriaosylceramide <=> D-Galactose + Lactosylceramide (R05961, EC 3.2.1.22). Catalysed by alpha-galactosidase: T308_08640.
- Globotriaosylceramide <=> Globoside. H2O + Globoside <=> N-Acetyl-D-galactosamine + Globotriaosylceramide (R05963, EC 3.2.1.52). Catalysed by hexosaminidase: T308_00220, T308_10260.
- GM3 <=> GM2. GM2 + H2O <=> GM3 + N-Acetyl-D-galactosamine (R06004, EC 3.2.1.52). Catalysed by hexosaminidase: T308_00220, T308_10260.
- CDP-diacylglycerol <=> Phosphatidylglycerophosphate. CDP-diacylglycerol + sn-Glycerol 3-phosphate <=> CMP + Phosphatidylglycerophosphate (R01801, EC 2.7.8.5). Catalysed by CDP-diacylglycerol---glycerol-3-phosphate 3-phosphatidyltransferase: T308_10695.
- Phosphatidylglycerophosphate <=> Phosphatidylglycerol. Phosphatidylglycerophosphate + H2O <=> Phosphatidylglycerol + Orthophosphate (R02029, EC 3.1.3.27). Catalysed by phosphatidylglycerophosphatase: T308_07995.
- Cardiolipin <=> Phosphatidylglycerol. 2 Phosphatidylglycerol <=> Cardiolipin + Glycerol (R07390, EC 2.7.8.-). Catalysed by cardiolipin synthase A/B: T308_00980.
- D-Glucose 6-phosphate <=> D-Glucose. ATP + D-Glucose <=> ADP + D-Glucose 6-phosphate (R00299, EC 2.7.1.2). Catalysed by glucokinase: T308_03155.
- D-Glucose 6-phosphate <=> D-Fructose 6-phosphate (R00771, EC 5.3.1.9). Catalysed by glucose-6-phosphate isomerase: pgi.
- Lactosylceramide <=> Glucosylceramide. Lactosylceramide + H2O <=> Glucosylceramide + D-Galactose (R03355, EC 3.2.1.23). Catalysed by beta-galactosidase: T308_03055.
- Lactosylceramide sulfate <=> Gangliotriaosylceramide-II3 sulfate. Gangliotriaosylceramide-II3 sulfate + H2O <=> Lactosylceramide sulfate + N-Acetyl-D-galactosamine (R12963, EC 3.2.1.52). Catalysed by hexosaminidase: T308_00220, T308_10260.
- Cys-Gly <=> Glycine + L-Cysteine. Cys-Gly + H2O <=> L-Cysteine + Glycine (R00899, EC 3.4.11.2). Catalysed by aminopeptidase N: T308_06620.
- R-S-Cysteinylglycine <=> S-Substituted L-cysteine. R-S-Cysteinylglycine + H2O <=> S-Substituted L-cysteine + Glycine (R04951, EC 3.4.11.2). Catalysed by aminopeptidase N: T308_06620.
- Glutathione disulfide <=> Glutathione. 2 Glutathione + NADP+ <=> Glutathione disulfide + NADPH + H+ (R00115, EC 1.8.1.7). Catalysed by glutathione reductase (NADPH): T308_06690.
- Glutathione disulfide <=> Glutathione. Hydrogen peroxide + 2 Glutathione <=> Glutathione disulfide + 2 H2O (R00274, EC 1.11.1.9). Catalysed by glutathione peroxidase: T308_01570.
- L-Fucose <=> L-Fuculose (R03163, EC 5.3.1.25, 5.3.1.3). Catalysed by L-fucose/D-arabinose isomerase: fucI (T308_10345).
- L-Fuculose 1-phosphate <=> Glycerone phosphate. L-Fuculose 1-phosphate <=> Glycerone phosphate + (S)-Lactaldehyde (R02262, EC 4.1.2.17). Catalysed by L-fuculose-phosphate aldolase: T308_10385.
- 4-Hydroxy-2-oxoglutarate <=> Glyoxylate. 4-Hydroxy-2-oxoglutarate <=> Pyruvate + Glyoxylate (R00470, EC 4.1.3.42). Catalysed by 2-dehydro-3-deoxyphosphogluconate aldolase / (4S)-4-hydroxy-2-oxoglutarate aldolase: T308_01590.
- L-Asparagine <=> L-Aspartate. ATP + L-Aspartate + Ammonia <=> AMP + Diphosphate + L-Asparagine (R00483, EC 6.3.1.1). Catalysed by aspartate--ammonia ligase: T308_09250.
- L-Asparagine <=> L-Aspartate. L-Asparagine + H2O <=> L-Aspartate + Ammonia (R00485, EC 3.5.1.1). Catalysed by L-asparaginase: T308_09385.
- ITP <=> IMP. ITP + H2O <=> IMP + Diphosphate (R00720, EC 3.6.1.66). Catalysed by XTP/dITP diphosphohydrolase: T308_08530.
- ITP <=> IDP. ATP + IDP <=> ADP + ITP (R00722, EC 2.7.4.6). Catalysed by nucleoside-diphosphate kinase: T308_09200.
- Ethanol <=> Acetaldehyde. Ethanol + NAD+ <=> Acetaldehyde + NADH + H+ (R00754, EC 1.1.1.1). Catalysed by acetaldehyde dehydrogenase / alcohol dehydrogenase: T308_09590; alcohol dehydrogenase, propanol-preferring: T308_01395.
- ADP-ribose <=> D-Ribose 5-phosphate. ADP-ribose + H2O <=> AMP + D-Ribose 5-phosphate (R01054, EC 3.6.1.13, 3.6.1.-). Catalysed by ADP-ribose diphosphatase: T308_05670.
- Butanal <=> Butanoyl-CoA. Butanal + CoA + NAD+ <=> Butanoyl-CoA + NADH + H+ (R01172, EC 1.2.1.10). Catalysed by acetaldehyde dehydrogenase / alcohol dehydrogenase: T308_09590.
- O-Acetyl-L-homoserine <=> L-Homocysteine. O-Acetyl-L-homoserine + Hydrogen sulfide <=> L-Homocysteine + Acetate (R01287, EC 2.5.1.49). Catalysed by O-acetylhomoserine (thiol)-lyase: T308_04700.
- L-Asparagine <=> 2-Oxosuccinamate. L-Asparagine + 2-Oxo acid <=> 2-Oxosuccinamate + L-Amino acid (R01346, EC 2.6.1.14). Catalysed by asparagine---oxo-acid transaminase: T308_07020.
- Deoxycytidine <=> dCMP. dCMP + H2O <=> Deoxycytidine + Orthophosphate (R01664, EC 3.1.3.-). Catalysed by pyrimidine 5'-nucleotidase: T308_05585.
- (R)-S-Lactoylglutathione <=> (R)-Lactate. (R)-S-Lactoylglutathione + H2O <=> Glutathione + (R)-Lactate (R01736, EC 3.1.2.6). Catalysed by hydroxyacylglutathione hydrolase: T308_07495.
- O-Acetyl-L-homoserine <=> L-Homoserine. Acetyl-CoA + L-Homoserine <=> CoA + O-Acetyl-L-homoserine (R01776, EC 2.3.1.31). Catalysed by homoserine O-succinyltransferase/O-acetyltransferase: T308_07185.
- O-Acetyl-L-homoserine <=> L-Homocysteine. O-Acetyl-L-homoserine + Thiosulfate + Thioredoxin + H+ <=> L-Homocysteine + Sulfite + Thioredoxin disulfide + Acetate (R02026). Catalysed by cystathionine gamma-synthase: T308_06925; O-acetylhomoserine (thiol)-lyase: T308_04700.
- (S)-Lactaldehyde <=> Methylglyoxal. (S)-Lactaldehyde + NAD+ <=> Methylglyoxal + NADH + H+ (R10715, EC 1.1.1.6). Catalysed by glycerol dehydrogenase: gldA.
- Nicotinamide-beta-riboside <=> Nicotinamide. Nicotinamide-beta-riboside + Orthophosphate <=> Nicotinamide + alpha-D-Ribose 1-phosphate (R02294, EC 2.4.2.1). Catalysed by purine-nucleoside phosphorylase: T308_06475; purine-nucleoside phosphorylase: T308_06455.
- Nicotinamide D-ribonucleotide <=> NAD+. ATP + Nicotinamide D-ribonucleotide <=> Diphosphate + NAD+ (R00137, EC 2.7.7.18). Catalysed by nicotinate-nucleotide adenylyltransferase: nadD.
- L-Rhamnulose <=> L-Rhamnulose 1-phosphate. ATP + L-Rhamnulose <=> ADP + L-Rhamnulose 1-phosphate (R03014, EC 2.7.1.5). Catalysed by rhamnulokinase: T308_10390.
- Deoxycytidine <=> Deoxyuridine. Deoxycytidine + H2O <=> Deoxyuridine + Ammonia (R02485, EC 3.5.4.5). Catalysed by cytidine deaminase: T308_06415.
- Deoxyuridine <=> dUMP. ATP + Deoxyuridine <=> ADP + dUMP (R02099, EC 2.7.1.21). Catalysed by thymidine kinase: T308_04990.
- Deoxyuridine <=> dUMP. dUMP + H2O <=> Deoxyuridine + Orthophosphate (R02102, EC 3.1.3.-). Catalysed by pyrimidine 5'-nucleotidase: T308_05585.
- Deoxyuridine <=> Uracil. Deoxyuridine + Orthophosphate <=> Uracil + 2-Deoxy-D-ribose 1-phosphate (R02484, EC 2.4.2.2, 2.4.2.1). Catalysed by pyrimidine-nucleoside phosphorylase: deoA; purine-nucleoside phosphorylase: T308_06475; purine-nucleoside phosphorylase: T308_06455.
- (R)-S-Lactoylglutathione <=> Methylglyoxal. (R)-S-Lactoylglutathione <=> Glutathione + Methylglyoxal (R02530, EC 4.4.1.5). Catalysed by lactoylglutathione lyase: T308_05810.
- beta-D-Fructose 6-phosphate <=> alpha-D-Glucose 6-phosphate. alpha-D-Glucose 6-phosphate <=> beta-D-Fructose 6-phosphate (R02740, EC 5.3.1.9). Catalysed by glucose-6-phosphate isomerase: pgi.
- 2-Deoxy-D-ribose 1-phosphate <=> 2-Deoxy-D-ribose 5-phosphate (R02749, EC 5.4.2.7). Catalysed by phosphopentomutase: T308_06485.
- 2-Deoxy-D-ribose 5-phosphate <=> D-Glyceraldehyde 3-phosphate. 2-Deoxy-D-ribose 5-phosphate <=> D-Glyceraldehyde 3-phosphate + Acetaldehyde (R01066, EC 4.1.2.4). Catalysed by deoxyribose-phosphate aldolase: T308_06420.
- 3-Oxoacyl-[acyl-carrier protein] <=> (3R)-3-Hydroxyacyl-[acyl-carrier protein]. (3R)-3-Hydroxyacyl-[acyl-carrier protein] + NADP+ <=> 3-Oxoacyl-[acyl-carrier protein] + NADPH + H+ (R02767, EC 1.1.1.100). Catalysed by 3-oxoacyl-[acyl-carrier protein] reductase: T308_02045, fabG.
- (3R)-3-Hydroxyacyl-[acyl-carrier protein] <=> trans-2,3-Dehydroacyl-[acyl-carrier protein]. (3R)-3-Hydroxyacyl-[acyl-carrier protein] <=> trans-2,3-Dehydroacyl-[acyl-carrier protein] + H2O (R10208, EC 4.2.1.59). Catalysed by 3-hydroxyacyl-[acyl-carrier-protein] dehydratase: T308_02060.
- UDP-N-acetylmuramoyl-L-alanine <=> UDP-N-acetylmuramoyl-L-alanyl-D-glutamate. ATP + UDP-N-acetylmuramoyl-L-alanine + D-Glutamate <=> ADP + Orthophosphate + UDP-N-acetylmuramoyl-L-alanyl-D-glutamate (R02783, EC 6.3.2.9). Catalysed by UDP-N-acetylmuramoylalanine--D-glutamate ligase: murD (T308_03245).
- UDP-N-acetylmuramoyl-L-alanyl-D-glutamate <=> UDP-N-acetylmuramoyl-L-alanyl-gamma-D-glutamyl-L-lysine. ATP + UDP-N-acetylmuramoyl-L-alanyl-D-glutamate + L-Lysine <=> ADP + Orthophosphate + UDP-N-acetylmuramoyl-L-alanyl-gamma-D-glutamyl-L-lysine (R02786, EC 6.3.2.7). Catalysed by UDP-N-acetylmuramoyl-L-alanyl-D-glutamate-L-lysine ligase: T308_06950.
- UDP-N-acetylmuramoyl-L-alanyl-gamma-D-glutamyl-L-lysine <=> UDPMurNAc(oyl-L-Ala-D-gamma-Glu-L-Lys-D-Ala-D-Ala). ATP + UDP-N-acetylmuramoyl-L-alanyl-gamma-D-glutamyl-L-lysine + D-Alanyl-D-alanine <=> ADP + Orthophosphate + UDPMurNAc(oyl-L-Ala-D-gamma-Glu-L-Lys-D-Ala-D-Ala) (R04573, EC 6.3.2.10). Catalysed by UDP-N-acetylmuramoyl-tripeptide--D-alanyl-D-alanine ligase: T308_07610.
- UDPMurNAc(oyl-L-Ala-D-gamma-Glu-L-Lys-D-Ala-D-Ala) <=> MurAc(oyl-L-Ala-D-gamma-Glu-L-Lys-D-Ala-D-Ala)-diphospho-undecaprenol. UDPMurNAc(oyl-L-Ala-D-gamma-Glu-L-Lys-D-Ala-D-Ala) + di-trans,poly-cis-Undecaprenyl phosphate <=> UMP + MurAc(oyl-L-Ala-D-gamma-Glu-L-Lys-D-Ala-D-Ala)-diphospho-undecaprenol (R05629, EC 2.7.8.13). Catalysed by phospho-N-acetylmuramoyl-pentapeptide-transferase: T308_01700.
- MurAc(oyl-L-Ala-D-gamma-Glu-L-Lys-D-Ala-D-Ala)-diphospho-undecaprenol <=> Undecaprenyl-diphospho-N-acetylmuramoyl-(N-acetylglucosamine)-L-alanyl-gamma-D-glutamyl-L-lysyl-D-alanyl-D-alanine. MurAc(oyl-L-Ala-D-gamma-Glu-L-Lys-D-Ala-D-Ala)-diphospho-undecaprenol + UDP-N-acetyl-alpha-D-glucosamine <=> Undecaprenyl-diphospho-N-acetylmuramoyl-(N-acetylglucosamine)-L-alanyl-gamma-D-glutamyl-L-lysyl-D-alanyl-D-alanine + UDP (R05662, EC 2.4.1.227). Catalysed by UDP-N-acetylglucosamine--N-acetylmuramyl-(pentapeptide) pyrophosphoryl-undecaprenol N-acetylglucosamine transferase: T308_03250.
- Undecaprenyl-diphospho-N-acetylmuramoyl-(N-acetylglucosamine)-L-alanyl-gamma-D-glutamyl-L-lysyl-D-alanyl-D-alanine <=> Undecaprenyl-diphospho-N-acetylmuramoyl-(N-acetylglucosamine)-L-alanyl-D-isoglutaminyl-L-lysyl-D-alanyl-D-alanine. ATP + Undecaprenyl-diphospho-N-acetylmuramoyl-(N-acetylglucosamine)-L-alanyl-gamma-D-glutamyl-L-lysyl-D-alanyl-D-alanine + Ammonia <=> ADP + Orthophosphate + Undecaprenyl-diphospho-N-acetylmuramoyl-(N-acetylglucosamine)-L-alanyl-D-isoglutaminyl-L-lysyl-D-alanyl-D-alanine (R05030, EC 6.3.5.13). Catalysed by lipid II isoglutaminyl synthase (glutamine-hydrolysing): T308_07245; lipid II isoglutaminyl synthase (glutamine-hydrolysing): T308_07240.
- Undecaprenyl-diphospho-N-acetylmuramoyl-(N-acetylglucosamine)-L-alanyl-gamma-D-glutamyl-L-lysyl-D-alanyl-D-alanine <=> Undecaprenyl-diphospho-N-acetylmuramoyl-(N-acetylglucosamine)-L-alanyl-gamma-D-glutamyl-L-lysyl-(L-alanyl)-D-alanyl-D-alanine. L-Alanyl-tRNA + Undecaprenyl-diphospho-N-acetylmuramoyl-(N-acetylglucosamine)-L-alanyl-gamma-D-glutamyl-L-lysyl-D-alanyl-D-alanine <=> tRNA(Ala) + Undecaprenyl-diphospho-N-acetylmuramoyl-(N-acetylglucosamine)-L-alanyl-gamma-D-glutamyl-L-lysyl-(L-alanyl)-D-alanyl-D-alanine (R08779, EC 2.3.2.10). Catalysed by serine/alanine adding enzyme: T308_02900.
- Undecaprenyl-diphospho-N-acetylmuramoyl-(N-acetylglucosamine)-L-alanyl-gamma-D-glutamyl-L-lysyl-(L-alanyl)-D-alanyl-D-alanine <=> Undecaprenyl-diphospho-N-acetylmuramoyl-(N-acetylglucosamine)-L-alanyl-gamma-D-glutamyl-L-lysyl-(L-alanyl-L-alanyl)-D-alanyl-D-alanine. L-Alanyl-tRNA + Undecaprenyl-diphospho-N-acetylmuramoyl-(N-acetylglucosamine)-L-alanyl-gamma-D-glutamyl-L-lysyl-(L-alanyl)-D-alanyl-D-alanine <=> tRNA(Ala) + Undecaprenyl-diphospho-N-acetylmuramoyl-(N-acetylglucosamine)-L-alanyl-gamma-D-glutamyl-L-lysyl-(L-alanyl-L-alanyl)-D-alanyl-D-alanine (R08780, EC 2.3.2.-). Catalysed by alanine adding enzyme: T308_02905.
- XTP <=> Xanthosine 5'-phosphate. XTP + H2O <=> Xanthosine 5'-phosphate + Diphosphate (R02720, EC 3.6.1.66). Catalysed by XTP/dITP diphosphohydrolase: T308_08530.
- Pantetheine <=> Pantetheine 4'-phosphate. ATP + Pantetheine <=> ADP + Pantetheine 4'-phosphate (R02971, EC 2.7.1.33). Catalysed by type I pantothenate kinase: T308_06440.
- 3-Mercaptolactate <=> Mercaptopyruvate. 3-Mercaptolactate + NAD+ <=> Mercaptopyruvate + NADH + H+ (R03104, EC 1.1.1.27). Catalysed by L-lactate dehydrogenase: T308_04675.
- UDP-N-acetylmuramoyl-L-alanine <=> UDP-N-acetylmuramate. ATP + UDP-N-acetylmuramate + L-Alanine <=> ADP + Orthophosphate + UDP-N-acetylmuramoyl-L-alanine (R03193, EC 6.3.2.8). Catalysed by UDP-N-acetylmuramate--alanine ligase: T308_06905.
- O-Acetyl-L-homoserine <=> L-Cystathionine. O-Acetyl-L-homoserine + L-Cysteine <=> L-Cystathionine + Acetate (R03217, EC 2.5.1.48). Catalysed by cystathionine gamma-synthase: T308_06925.
- Carbamate <=> Carbamoyl phosphate. ATP + Carbamate <=> ADP + Carbamoyl phosphate (R01395, EC 2.7.2.2, 6.3.5.5). Catalysed by carbamate kinase: T308_10300; carbamoyl-phosphate synthase large subunit: T308_04410; carbamoyl-phosphate synthase small subunit: T308_04405.
- D-Allulose 6-phosphate <=> D-Fructose 6-phosphate (R09031, EC 5.1.3.-). Catalysed by D-allulose-6-phosphate 3-epimerase: T308_07355.
- L-Selenocysteine <=> L-Alanine + Hydrogen selenide. L-Selenocysteine + Reduced acceptor <=> Hydrogen selenide + L-Alanine + Acceptor (R03599, EC 4.4.1.16). Catalysed by cysteine desulfurase / selenocysteine lyase: T308_06285.
- Glutaminyl-tRNA <=> L-Glutamyl-tRNA(Gln). Glutaminyl-tRNA + L-Glutamate + Orthophosphate + ADP <=> L-Glutamyl-tRNA(Gln) + L-Glutamine + ATP + H2O (R03905, EC 6.3.5.7). Catalysed by aspartyl-tRNA(Asn)/glutamyl-tRNA(Gln) amidotransferase subunit A: gatA (T308_02120); aspartyl-tRNA(Asn)/glutamyl-tRNA(Gln) amidotransferase subunit B: T308_02115; aspartyl-tRNA(Asn)/glutamyl-tRNA(Gln) amidotransferase subunit C: T308_02125.
- L-Glutamyl-tRNA(Gln) <=> L-Glutamate. ATP + L-Glutamate + tRNA(Gln) <=> AMP + Diphosphate + L-Glutamyl-tRNA(Gln) (R03651, EC 6.1.1.24). Catalysed by nondiscriminating glutamyl-tRNA synthetase: T308_09890.
- Globoside <=> alpha-D-Galactosyl-(1->4)-beta-D-galactosyl-(1->4)-beta-D-glucosyl-(1<->1)-ceramide. alpha-D-Galactosyl-(1->4)-beta-D-galactosyl-(1->4)-beta-D-glucosyl-(1<->1)-ceramide + N-Acetyl-D-galactosamine <=> Globoside + H2O (R04184, EC 3.2.1.52). Catalysed by hexosaminidase: T308_00220, T308_10260.
- alpha-D-Galactosyl-(1->4)-beta-D-galactosyl-(1->4)-beta-D-glucosyl-(1<->1)-ceramide <=> Lactosylceramide. alpha-D-Galactosyl-(1->4)-beta-D-galactosyl-(1->4)-beta-D-glucosyl-(1<->1)-ceramide + H2O <=> D-Galactose + Lactosylceramide (R03618, EC 3.2.1.22). Catalysed by alpha-galactosidase: T308_08640.
- N-Acetyl-D-galactosaminyl-(N-acetylneuraminyl)-D-galactosyl-D-glucosylceramide <=> GM3. N-Acetyl-D-galactosaminyl-(N-acetylneuraminyl)-D-galactosyl-D-glucosylceramide + H2O <=> GM3 + N-Acetyl-D-galactosamine (R04586, EC 3.2.1.52). Catalysed by hexosaminidase: T308_00220, T308_10260.
- GM3 <=> Lactosylceramide. Lactosylceramide + N-Acetylneuraminate <=> GM3 + H2O (R03491, EC 3.2.1.18). Catalysed by sialidase-1: T308_07695, T308_07725.
- L-Selenocysteine <=> L-Selenocystathionine. O-Phosphorylhomoserine + L-Selenocysteine <=> L-Selenocystathionine + Orthophosphate (R04944, EC 2.5.1.48). Catalysed by cystathionine gamma-synthase: T308_06925.
- L-Selenocystathionine <=> Selenohomocysteine. L-Selenocystathionine + H2O <=> Selenohomocysteine + Ammonia + Pyruvate (R04941, EC 4.4.1.13). Catalysed by cysteine-S-conjugate beta-lyase: T308_06920.
- Selenohomocysteine <=> L-Selenomethionine. Selenohomocysteine + 5-Methyltetrahydropteroyltri-L-glutamate <=> L-Selenomethionine + Tetrahydropteroyltri-L-glutamate (R09365, EC 2.1.1.14). Catalysed by 5-methyltetrahydropteroyltriglutamate--homocysteine methyltransferase: T308_02775.
- L-Selenomethionine <=> Selenomethionyl-tRNA(Met). ATP + L-Selenomethionine + tRNA(Met) <=> AMP + Diphosphate + Selenomethionyl-tRNA(Met) (R04773, EC 6.1.1.10). Catalysed by methionyl-tRNA synthetase: T308_06670.
- L-Selenocysteine <=> L-Selenocystathionine. O-Succinyl-L-homoserine + L-Selenocysteine <=> L-Selenocystathionine + Succinate (R04946, EC 2.5.1.48). Catalysed by cystathionine gamma-synthase: T308_06925.
- GA2 <=> Lactosylceramide. GA2 + H2O <=> Lactosylceramide + N-Acetyl-D-galactosamine (R03492, EC 3.2.1.52). Catalysed by hexosaminidase: T308_00220, T308_10260.
- trans-3-Chloroallyl aldehyde <=> trans-3-Chloro-2-propene-1-ol. trans-3-Chloro-2-propene-1-ol + NAD+ <=> trans-3-Chloroallyl aldehyde + NADH + H+ (R05233, EC 1.1.1.1). Catalysed by acetaldehyde dehydrogenase / alcohol dehydrogenase: T308_09590; alcohol dehydrogenase, propanol-preferring: T308_01395.
- cis-3-Chloroallyl aldehyde <=> cis-3-Chloro-2-propene-1-ol. cis-3-Chloro-2-propene-1-ol + NAD+ <=> cis-3-Chloroallyl aldehyde + NADH + H+ (R05234, EC 1.1.1.1). Catalysed by acetaldehyde dehydrogenase / alcohol dehydrogenase: T308_09590; alcohol dehydrogenase, propanol-preferring: T308_01395.
- 4-Chlorocatechol <=> 5-Chloro-2-hydroxymuconic semialdehyde. 4-Chlorocatechol + Oxygen <=> 5-Chloro-2-hydroxymuconic semialdehyde (R05406, EC 1.13.11.2). Catalysed by catechol 2,3-dioxygenase: T308_00265.
- (R)-Lipoate <=> Lipoyl-AMP. ATP + (R)-Lipoate <=> Diphosphate + Lipoyl-AMP (R07770, EC 6.3.1.20). Catalysed by lipoate---protein ligase: T308_05530.
- N-Acetyl-D-galactosamine <=> N-Acetyl-D-galactosamine 6-phosphate. N-Acetyl-D-galactosamine + Protein N(pi)-phospho-L-histidine <=> N-Acetyl-D-galactosamine 6-phosphate + Protein histidine (R08366, EC 2.7.1.-). Catalysed by N-acetylgalactosamine PTS system EIIA component: T308_01610; N-acetylgalactosamine PTS system EIIB component: T308_01620; N-acetylgalactosamine PTS system EIIC component: T308_01625; N-acetylgalactosamine PTS system EIID component: T308_01630.
- D-Galactosamine <=> D-Galactosamine 6-phosphate. D-Galactosamine + Protein N(pi)-phospho-L-histidine <=> D-Galactosamine 6-phosphate + Protein histidine (R08367, EC 2.7.1.-). Catalysed by N-acetylgalactosamine PTS system EIIA component: T308_01610.
- Maltose 6'-phosphate <=> Maltose. Maltose 6'-phosphate + H2O <=> Maltose + Orthophosphate (R10486, EC 3.1.3.90). Catalysed by maltose 6'-phosphate phosphatase: T308_03550.
- Propan-2-ol <=> Acetone. Propan-2-ol + NAD+ <=> Acetone + NADH + H+ (R10703, EC 1.1.1.-). Catalysed by alcohol dehydrogenase: T308_09735.
- Propane-1,2-diol <=> Hydroxyacetone. Propane-1,2-diol + NAD+ <=> Hydroxyacetone + NADH + H+ (R10717, EC 1.1.1.6). Catalysed by glycerol dehydrogenase: gldA.
- L-Allothreonine <=> L-2-Amino-3-oxobutanoic acid. L-Allothreonine + NADP+ <=> L-2-Amino-3-oxobutanoic acid + NADPH + H+ (R10851, EC 1.1.1.381). Catalysed by 3-hydroxy acid dehydrogenase / malonic semialdehyde reductase: T308_08815.
- (S)-2-Aminobutanoate <=> 2-Oxobutanoate. (S)-2-Aminobutanoate + 2-Oxoglutarate <=> 2-Oxobutanoate + L-Glutamate (R10991, EC 2.6.1.42). Catalysed by branched-chain amino acid aminotransferase: T308_06355.
- (R)-Lipoate <=> Enzyme N6-(lipoyl)lysine. ATP + (R)-Lipoate + [Lipoyl-carrier protein]-L-lysine <=> Protein N6-(lipoyl)lysine + AMP + Diphosphate (R11143, EC 6.3.1.20). Catalysed by lipoate---protein ligase: T308_05530.
- Acyl-[acyl-carrier protein] <=> Acyl phosphate. Acyl-[acyl-carrier protein] + Orthophosphate <=> Acyl phosphate + Acyl-carrier protein (R12240, EC 2.3.1.274). Catalysed by phosphate acyltransferase: T308_00115.
- (R)-Lipoate <=> Lipoylprotein. ATP + (R)-Lipoate + Glycine cleavage system H <=> Lipoylprotein + AMP + Diphosphate (R12433, EC 6.3.1.20). Catalysed by lipoate---protein ligase: T308_05530.
- Dihydrolipoate <=> Dihydrolipoyl-AMP. ATP + Dihydrolipoate <=> Dihydrolipoyl-AMP + Diphosphate (R12434). Catalysed by lipoate---protein ligase: T308_05530.
- Acyl-[acyl-carrier protein] + Malonyl-[acyl-carrier protein] <=> 3-Oxoacyl-[acyl-carrier protein] + CO2 + Acyl-carrier protein (R02768, EC 2.3.1.179). Catalysed by 3-oxoacyl-[acyl-carrier-protein] synthase II: T308_02050.

## Other genes on the map
- T308_07625: penicillin-binding protein 2B [K00687]
- T308_06860: F-type H+-transporting ATPase subunit a [K02108]
- T308_06855: F-type H+-transporting ATPase subunit b [K02109]
- T308_06865: F-type H+-transporting ATPase subunit c [K02110]
- T308_06845: F0F1 ATP synthase subunit alpha [K02111; EC 7.1.2.2, 7.2.2.1]
- T308_06835: F0F1 ATP synthase subunit beta [K02112; EC 7.1.2.2, 7.2.2.1]
- T308_06850: F-type H+-transporting ATPase subunit delta [K02113]
- T308_06830: F-type H+-transporting ATPase subunit epsilon [K02114]
- T308_06840: F-type H+-transporting ATPase subunit gamma [K02115]
- T308_10380: fucose isomerase [K02431; EC 5.1.3.29]
- T308_03955: glucosamine-6-phosphate deaminase [K02564; EC 3.5.99.6]
- T308_10035: penicillin-binding protein 1B [K03693]
- T308_01825: penicillin-binding protein 1A [K05366; EC 2.4.99.28, 3.4.16.4]
- T308_06265: D-alanyl-D-alanine carboxypeptidase [K07258; EC 3.4.16.4]
- T308_02970: D-alanyl-D-alanine carboxypeptidase [K07260; EC 3.4.17.14]
- T308_09525: penicillin-binding protein 2A [K12555; EC 2.4.99.28, 3.4.16.4]
- T308_01695: penicillin-binding protein 2X [K12556]

## Modules complete in this genome
- Valine/isoleucine biosynthesis, pyruvate => valine / 2-oxobutanoate => isoleucine (M00019)
- Cysteine biosynthesis, serine => cysteine (M00021)
- Tryptophan biosynthesis, chorismate => tryptophan (M00023)
- Riboflavin biosynthesis, plants and bacteria, GTP => riboflavin/FMN/FAD (M00125)
- C10-C20 isoprenoid biosynthesis, bacteria (M00364)
- De novo purine biosynthesis, PRPP + glutamine => IMP (M00048)
- Adenine ribonucleotide biosynthesis, IMP => ADP,ATP (M00049)
- Guanine ribonucleotide biosynthesis, IMP => GDP,GTP (M00050)
- Pyrimidine ribonucleotide biosynthesis, UMP => UDP/UTP,CDP/CTP (M00052)
- Deoxyribonucleotide biosynthesis, ADP/GDP/CDP/UDP => dATP/dGTP/dCTP/dUTP (M00053)
- C1-unit interconversion, prokaryotes (M00140)
- Glycolysis, core module involving three-carbon compounds (M00002)
- PRPP biosynthesis, ribose-5P => PRPP (M00005)
- Pentose phosphate pathway, oxidative phase, glucose-6P => ribulose-5P (M00006)
- Glycolysis (Embden-Meyerhof pathway), glucose => pyruvate (M00001)
- Proline biosynthesis, glutamate => proline (M00015)
- Methionine biosynthesis, aspartate => homoserine => methionine (M00017)
- UDP-Glc biosynthesis, Glc => UDP-Glc (M00549)
- Ascorbate degradation, ascorbate => D-xylulose-5P (M00550)
- Galactose degradation, Leloir pathway, galactose => alpha-D-glucose-1P (M00632)
- UDP-Gal biosynthesis, Gal => UDP-Gal (M00554)
- Isoleucine biosynthesis, threonine => 2-oxobutanoate => isoleucine (M00570)
- F-type ATPase, prokaryotes and chloroplasts (M00157)
- Phosphate acetyltransferase-acetate kinase pathway, acetyl-CoA => acetate (M00579)
- Fatty acid biosynthesis, initiation (M00082)
- Fatty acid biosynthesis, elongation (M00083)
- Pyruvate oxidation, pyruvate => acetyl-CoA (M00307)
- Glycogen degradation, glycogen => glucose-6P (M00855)
- dTDP-L-Rha biosynthesis, Glc-1P => dTDP-L-Rha (M00793)
- Glycogen biosynthesis, glucose-1P => glycogen/starch (M00854)
- Pyrimidine deoxyribonucleotide biosynthesis, UDP => dTTP (M00938)
- UDP-GlcNAc biosynthesis, prokaryotes, Fru-6P => UDP-GlcNAc (M00909)
- Pyridoxal phosphate biosynthesis, R5P + glyceraldehyde-3P + glutamine => pyridoxal-P (M00916)
- Thiamine salvage pathway, HMP/HET => TMP (M00899)
- UDP-MurNAc biosynthesis, Fru-6P => UDP-MurNAc (M00995)
- UDP-D-FucNAc4N biosynthesis, UDP-GlcNAc => UDP-D-FucNAc4N (M01037)

## Related pathways
- Glycolysis / Gluconeogenesis; Citrate cycle (TCA cycle); Pentose phosphate pathway; Pentose and glucuronate interconversions; Fructose and mannose metabolism; Galactose metabolism; Ascorbate and aldarate metabolism; Fatty acid biosynthesis; Oxidative phosphorylation; Arginine biosynthesis; Purine metabolism; Pyrimidine metabolism; Alanine, aspartate and glutamate metabolism; Glycine, serine and threonine metabolism; Monobactam biosynthesis; Cysteine and methionine metabolism; Valine, leucine and isoleucine degradation; Valine, leucine and isoleucine biosynthesis; Lysine biosynthesis; Arginine and proline metabolism; Carbapenem biosynthesis; Benzoate degradation; Phenylalanine, tyrosine and tryptophan biosynthesis; Taurine and hypotaurine metabolism; Selenocompound metabolism; Cyanoamino acid metabolism; D-Amino acid metabolism; Glutathione metabolism; Starch and sucrose metabolism; Other glycan degradation; Amino sugar and nucleotide sugar metabolism; Streptomycin biosynthesis; Polyketide sugar unit biosynthesis; Acarbose and validamycin biosynthesis; O-Antigen nucleotide sugar biosynthesis; Exopolysaccharide biosynthesis; Peptidoglycan biosynthesis; Teichoic acid biosynthesis; Glycerolipid metabolism; Inositol phosphate metabolism; Glycerophospholipid metabolism; Sphingolipid metabolism; Pyruvate metabolism; Xylene degradation; Chloroalkane and chloroalkene degradation; Naphthalene degradation; Glyoxylate and dicarboxylate metabolism; Propanoate metabolism; Butanoate metabolism; C5-Branched dibasic acid metabolism; One carbon pool by folate; Methane metabolism; Carbon fixation by Calvin cycle; Other carbon fixation pathways; Thiamine metabolism; Riboflavin metabolism; Vitamin B6 metabolism; Nicotinate and nicotinamide metabolism; Pantothenate and CoA biosynthesis; Biotin metabolism; Lipoic acid metabolism; Folate biosynthesis; Porphyrin metabolism; Terpenoid backbone biosynthesis; Nitrogen metabolism; Sulfur metabolism
